Biosynthesis of secondary metabolites - Borreliella afzelii HLJ01
KEGG pathway bafh01110
Organism: Borreliella afzelii HLJ01 (Prokaryotes > Bacteria > Spirochaetota > Borreliella)
Derived from the reference map by orthology, which does not show that the pathway is active here.
Class: Pathway map

C5 isoprenoid biosynthesis, mevalonate pathway (module M00095, partly present):
Step 1: Acetyl-CoA <=> Acetoacetyl-CoA. 2 Acetyl-CoA <=> CoA + Acetoacetyl-CoA (R00238, EC 2.3.1.9). Catalysed by acetyl-CoA C-acetyltransferase: fadA (BafHLJ01_0113).
Step 2: Acetoacetyl-CoA + Acetyl-CoA <=> (S)-3-Hydroxy-3-methylglutaryl-CoA. (S)-3-Hydroxy-3-methylglutaryl-CoA + CoA <=> Acetyl-CoA + H2O + Acetoacetyl-CoA (R01978, EC 2.3.3.10). Catalysed by hydroxymethylglutaryl-CoA synthase: BafHLJ01_0753.
Step 3: (S)-3-Hydroxy-3-methylglutaryl-CoA <=> (R)-Mevalonate. Reaction R02082. No gene is listed for this step.
Step 4: (R)-Mevalonate <=> (R)-5-Phosphomevalonate. ATP + (R)-Mevalonate <=> ADP + (R)-5-Phosphomevalonate (R02245, EC 2.7.1.36). Catalysed by mevalonate kinase: BafHLJ01_0758.
Step 5: (R)-5-Phosphomevalonate <=> (R)-5-Diphosphomevalonate. ATP + (R)-5-Phosphomevalonate <=> ADP + (R)-5-Diphosphomevalonate (R03245, EC 2.7.4.2). Catalysed by phosphomevalonate kinase: BafHLJ01_0757.
Step 6: (R)-5-Diphosphomevalonate <=> Isopentenyl diphosphate. ATP + (R)-5-Diphosphomevalonate <=> ADP + Orthophosphate + Isopentenyl diphosphate + CO2 (R01121, EC 4.1.1.33). Catalysed by diphosphomevalonate decarboxylase: BafHLJ01_0756.
Step 7: Isopentenyl diphosphate <=> Dimethylallyl diphosphate (R01123, EC 5.3.3.2). Catalysed by isopentenyl-diphosphate Delta-isomerase: BafHLJ01_0754.

Further reactions:
- (S)-3-Hydroxy-3-methylglutaryl-CoA <=> (R)-Mevalonate. (R)-Mevalonate + CoA + 2 NAD+ <=> (S)-3-Hydroxy-3-methylglutaryl-CoA + 2 NADH + 2 H+ (R02081, EC 1.1.1.88). Catalysed by hydroxymethylglutaryl-CoA reductase: mvaA (BafHLJ01_0755).
- L-Glutamate <=> L-Glutamyl-tRNA(Glu). tRNA(Glu) + L-Glutamate + ATP <=> L-Glutamyl-tRNA(Glu) + Diphosphate + AMP (R05578, EC 6.1.1.17). Catalysed by glutamyl-tRNA synthetase: gltX (BafHLJ01_0403).
- 2-Phosphoglycolate <=> Glycolate. 2-Phosphoglycolate + H2O <=> Glycolate + Orthophosphate (R01334, EC 3.1.3.18). Catalysed by phosphoglycolate phosphatase: gph (BafHLJ01_0745).
- Glycine <=> L-Serine. 5,10-Methylenetetrahydrofolate + Glycine + H2O <=> Tetrahydrofolate + L-Serine (R00945, EC 2.1.2.1). Catalysed by glycine hydroxymethyltransferase: glyA (BafHLJ01_0657).
- D-Fructose 6-phosphate <=> D-Mannose 6-phosphate. D-Mannose 6-phosphate <=> D-Fructose 6-phosphate (R00772, EC 5.3.1.8). Catalysed by mannose-6-phosphate isomerase: manA (BafHLJ01_0442).
- D-Mannose 6-phosphate <=> D-Mannose 1-phosphate (R01818, EC 5.4.2.8). Catalysed by phosphomannomutase: cpsG (BafHLJ01_0920).
- Anthraniloyl-CoA <=> 2-Methylquinolin-4-ol. Anthraniloyl-CoA + 2 Malonyl-CoA <=> 2-Methylquinolin-4-ol + 3 CO2 + 3 CoA (R12049, EC 2.3.1.-). Catalysed by acyl carrier protein: BafHLJ01_0772.
- L-Methionine <=> S-Adenosyl-L-methionine. Orthophosphate + Diphosphate + S-Adenosyl-L-methionine <=> ATP + L-Methionine + H2O (R00177, EC 2.5.1.6). Catalysed by S-adenosylmethionine synthetase: metK (BafHLJ01_0407).
- Carbamoyl phosphate <=> L-Citrulline. Carbamoyl phosphate + L-Ornithine <=> Orthophosphate + L-Citrulline (R01398, EC 2.1.3.3). Catalysed by ornithine carbamoyltransferase: arcB (BafHLJ01_0930).
- trans,trans-Farnesyl diphosphate <=> di-trans,poly-cis-Undecaprenyl diphosphate. trans,trans-Farnesyl diphosphate + 8 Isopentenyl diphosphate <=> di-trans,poly-cis-Undecaprenyl diphosphate + 8 Diphosphate (R06447, EC 2.5.1.31). Catalysed by undecaprenyl diphosphate synthase: BafHLJ01_0125.
- trans,trans-Farnesyl diphosphate <=> all-trans-Octaprenyl diphosphate. trans,trans-Farnesyl diphosphate + 5 Isopentenyl diphosphate <=> all-trans-Octaprenyl diphosphate + 5 Diphosphate (R09248, EC 2.5.1.90). Catalysed by octaprenyl-diphosphate synthase: ispB (BafHLJ01_0342).
- Pyruvate <=> Phosphoenolpyruvate. ATP + Pyruvate <=> ADP + Phosphoenolpyruvate (R00200, EC 2.7.1.40). Catalysed by pyruvate kinase: pyk (BafHLJ01_0381).
- Dimethylallyl diphosphate <=> tRNA containing 6-isopentenyladenosine. Dimethylallyl diphosphate + tRNA adenine <=> Diphosphate + tRNA containing 6-isopentenyladenosine (R01122, EC 2.5.1.75). Catalysed by tRNA dimethylallyltransferase: miaA (BafHLJ01_0906).
- 3-Phospho-D-glycerate <=> 3-Phospho-D-glyceroyl phosphate. ATP + 3-Phospho-D-glycerate <=> ADP + 3-Phospho-D-glyceroyl phosphate (R01512, EC 2.7.2.3). Catalysed by phosphoglycerate kinase: pgk (BafHLJ01_0058).
- 2-Phospho-D-glycerate <=> Phosphoenolpyruvate. 2-Phospho-D-glycerate <=> Phosphoenolpyruvate + H2O (R00658, EC 4.2.1.11). Catalysed by enolase 1/2/3: eno (BafHLJ01_0367).
- 2-Phospho-D-glycerate <=> 3-Phospho-D-glycerate (R01518, EC 5.4.2.11). Catalysed by 2,3-bisphosphoglycerate-dependent phosphoglycerate mutase: gpmA (BafHLJ01_0726).
- ATP + Glycerol <=> ADP + sn-Glycerol 3-phosphate (R00847, EC 2.7.1.30). Catalysed by glycerol kinase: glpK (BafHLJ01_0261).
- Phosphatidate <=> CDP-diacylglycerol. CTP + Phosphatidate <=> Diphosphate + CDP-diacylglycerol (R01799, EC 2.7.7.41). Catalysed by phosphatidate cytidylyltransferase: BafHLJ01_0124.
- CDP-diacylglycerol <=> Phosphatidylcholine. CDP-diacylglycerol + Choline <=> CMP + Phosphatidylcholine (R05794, EC 2.7.8.24). Catalysed by phosphatidylcholine synthase: BafHLJ01_0269.
- Phosphatidate <=> 1-Acyl-sn-glycerol 3-phosphate. Phosphatidate + CoA <=> 1-Acyl-sn-glycerol 3-phosphate + Acyl-CoA (R02241, EC 2.3.1.51). Catalysed by 1-acyl-sn-glycerol-3-phosphate acyltransferase: plsC (BafHLJ01_0039).
- ADP <=> ATP. ATP + NDP <=> ADP + Nucleoside triphosphate (R00331, EC 2.7.4.6). Catalysed by nucleoside-diphosphate kinase: ndk (BafHLJ01_0511).
- sn-Glycerol 3-phosphate <=> Glycerone phosphate. sn-Glycerol 3-phosphate + NAD+ <=> Glycerone phosphate + NADH + H+ (R00842, EC 1.1.1.94). Catalysed by glycerol-3-phosphate dehydrogenase (NAD(P)+): gpsA (BafHLJ01_0399).
- sn-Glycerol 3-phosphate <=> Glycerone phosphate. sn-Glycerol 3-phosphate + NADP+ <=> Glycerone phosphate + NADPH + H+ (R00844, EC 1.1.1.94). Catalysed by glycerol-3-phosphate dehydrogenase (NAD(P)+): gpsA.
- sn-Glycerol 3-phosphate <=> Glycerone phosphate. sn-Glycerol 3-phosphate + FAD <=> Glycerone phosphate + FADH2 (R00848, EC 1.1.5.3). Catalysed by glycerol-3-phosphate dehydrogenase: glpA (BafHLJ01_0262).
- D-Fructose 6-phosphate <=> D-Fructose 1,6-bisphosphate. ATP + D-Fructose 6-phosphate <=> ADP + D-Fructose 1,6-bisphosphate (R00756, EC 2.7.1.11). Catalysed by 6-phosphofructokinase 1: pfk (BafHLJ01_0798).
- D-Fructose 1,6-bisphosphate <=> Glycerone phosphate + D-Glyceraldehyde 3-phosphate (R01068, EC 4.1.2.13). Catalysed by fructose-bisphosphate aldolase, class II: fba (BafHLJ01_0487).
- D-Glyceraldehyde 3-phosphate <=> Glycerone phosphate (R01015, EC 5.3.1.1). Catalysed by triosephosphate isomerase (TIM): tpiA (BafHLJ01_0057).
- D-Glyceraldehyde 3-phosphate <=> 3-Phospho-D-glyceroyl phosphate. D-Glyceraldehyde 3-phosphate + Orthophosphate + NAD+ <=> 3-Phospho-D-glyceroyl phosphate + NADH + H+ (R01061, EC 1.2.1.12). Catalysed by glyceraldehyde 3-phosphate dehydrogenase (phosphorylating): gap (BafHLJ01_0059).
- D-Ribose 5-phosphate <=> 5-Phospho-alpha-D-ribose 1-diphosphate. ATP + D-Ribose 5-phosphate <=> AMP + 5-Phospho-alpha-D-ribose 1-diphosphate (R01049, EC 2.7.6.1). Catalysed by ribose-phosphate pyrophosphokinase: prs (BafHLJ01_0592).
- D-Ribose 5-phosphate <=> D-Ribulose 5-phosphate (R01056, EC 5.3.1.6). Catalysed by ribose 5-phosphate isomerase A: rpi (BafHLJ01_0725).
- D-Fructose 6-phosphate <=> D-Fructose 1,6-bisphosphate. Diphosphate + D-Fructose 6-phosphate <=> Orthophosphate + D-Fructose 1,6-bisphosphate (R00764, EC 2.7.1.90). Catalysed by diphosphate-dependent phosphofructokinase: pfpB (BafHLJ01_0022).
- L-Arginine <=> L-Citrulline. L-Arginine + H2O <=> L-Citrulline + Ammonia (R00552, EC 3.5.3.6). Catalysed by arginine deiminase: arcA (BafHLJ01_0929).
- alpha-D-Glucose 6-phosphate <=> beta-D-Glucose 6-phosphate (R02739, EC 5.3.1.9). Catalysed by glucose-6-phosphate isomerase: pgi (BafHLJ01_0801).
- beta-D-Glucose 6-phosphate <=> D-Glucono-1,5-lactone 6-phosphate. beta-D-Glucose 6-phosphate + NADP+ <=> D-Glucono-1,5-lactone 6-phosphate + NADPH + H+ (R02736, EC 1.1.1.363, 1.1.1.49). Catalysed by glucose-6-phosphate 1-dehydrogenase: zwf (BafHLJ01_0703).
- D-Glucono-1,5-lactone 6-phosphate <=> 6-Phospho-D-gluconate. D-Glucono-1,5-lactone 6-phosphate + H2O <=> 6-Phospho-D-gluconate (R02035, EC 3.1.1.31). Catalysed by 6-phosphogluconolactonase: pgl (BafHLJ01_0241).
- 6-Phospho-D-gluconate <=> D-Ribulose 5-phosphate. 6-Phospho-D-gluconate + NADP+ <=> D-Ribulose 5-phosphate + CO2 + NADPH + H+ (R01528, EC 1.1.1.44). Catalysed by 6-phosphogluconate dehydrogenase: gnd (BafHLJ01_0613).
- 6-Phospho-D-gluconate <=> D-Ribulose 5-phosphate. 6-Phospho-D-gluconate + NAD+ <=> D-Ribulose 5-phosphate + CO2 + NADH + H+ (R10221, EC 1.1.1.343). Catalysed by 6-phosphogluconate dehydrogenase: gnd.
- beta-D-Glucose 6-phosphate <=> D-Glucono-1,5-lactone 6-phosphate. beta-D-Glucose 6-phosphate + NAD+ <=> D-Glucono-1,5-lactone 6-phosphate + NADH + H+ (R10907, EC 1.1.1.363). Catalysed by glucose-6-phosphate 1-dehydrogenase: zwf.
- alpha-D-Glucose 6-phosphate <=> beta-D-Fructose 6-phosphate (R02740, EC 5.3.1.9). Catalysed by glucose-6-phosphate isomerase: pgi.
- alpha-D-Glucose 6-phosphate <=> D-Fructose 6-phosphate (R13199, EC 5.3.1.9). Catalysed by glucose-6-phosphate isomerase: pgi.
- D-Glucose 6-phosphate <=> D-Fructose 6-phosphate (R00771, EC 5.3.1.9). Catalysed by glucose-6-phosphate isomerase: pgi.
- 1D-myo-Inositol 3-phosphate <=> myo-Inositol. 1D-myo-Inositol 3-phosphate + H2O <=> myo-Inositol + Orthophosphate (R01187, EC 3.1.3.25). Catalysed by myo-inositol-1(or 4)-monophosphatase: BafHLJ01_0569.
- Starch <=> D-Glucose 1-phosphate. Starch + Orthophosphate <=> Amylose + D-Glucose 1-phosphate (R02111, EC 2.4.1.1). Catalysed by 4-alpha-glucanotransferase: malQ (BafHLJ01_0170).
- AMP <=> ADP. ATP + AMP <=> 2 ADP (R00127, EC 2.7.4.3). Catalysed by adenylate kinase: adk (BafHLJ01_0453).
- (S)-Lactate <=> Pyruvate. (S)-Lactate + NAD+ <=> Pyruvate + NADH + H+ (R00703, EC 1.1.1.27). Catalysed by L-lactate dehydrogenase: ldh (BafHLJ01_0090).
- Apo-[acyl-carrier protein] <=> Acyl-carrier protein. CoA + Apo-[acyl-carrier protein] <=> Adenosine 3',5'-bisphosphate + Acyl-carrier protein (R01625, EC 2.7.8.7). Catalysed by holo-[acyl-carrier protein] synthase: BafHLJ01_0011.
- UDP-glucose <=> D-Glucose 1-phosphate. UTP + D-Glucose 1-phosphate <=> Diphosphate + UDP-glucose (R00289, EC 2.7.7.9). Catalysed by UTP--glucose-1-phosphate uridylyltransferase: BafHLJ01_0003, gtaB (BafHLJ01_0220).
